One subsystem of AGORA2 Bacillus atrophaeus ATCC 49822 2, a genome-scale metabolic model of Bacillus atrophaeus ATCC 49822 2, version 2.01: 198 reactions and 132 genes.

- ATP + H2O -> ADP + H+ + phosphate in the cytosol. Demand for ATP, Cytosolic, no gene assigned.
- -> DNA replication in the cytosol. DNA replication, encoded by BATR8222_RS17085 and BATR8222_RS14900 and unknown gene and (BATR8222_RS01280 or WP_013390513.1) and BATR8222_RS15195 and WP_013390487.1 and BATR8222_RS05520 and BATR8222_RS00110 and BATR8222_RS00115 and (BATR8222_RS19795 or BATR8222_RS05725) and (BATR8222_RS14920 or WP_003326031.1) and BATR8222_RS13285 and BATR8222_RS05515 and BATR8222_RS14895 and BATR8222_RS03955 and BATR8222_RS13280 and BATR8222_RS01365 and BATR8222_RS01480 and (BATR8222_RS14805 or ssbA [WP_003326057.1] or BATR8222_RS10730 or WP_003326616.1) and BATR8222_RS18330 and BATR8222_RS17835 and (WP_004429504.1 or WP_035690049.1 or BATR8222_RS04125 or WP_004429575.1 or BATR8222_RS05245 or BATR8222_RS14425) and (BATR8222_RS14925 or WP_010790566.1).
- -> Protein biosynthesis in the cytosol. Protein biosynthesis, encoded by BATR8222_RS04030 and BATR8222_RS20300 and BATR8222_RS01795 and (BATR8222_RS10335 or BATR8222_RS19040) and BATR8222_RS20130 and BATR8222_RS17050 and BATR8222_RS17900 and BATR8222_RS20045 and BATR8222_RS03960 and BATR8222_RS14810 and BATR8222_RS20015 and BATR8222_RS13245 and BATR8222_RS01090 and unknown gene and BATR8222_RS14890 and BATR8222_RS10995 and BATR8222_RS14930 and BATR8222_RS20060 and BATR8222_RS20095 and BATR8222_RS20215 and BATR8222_RS04105 and (BATR8222_RS18555 or BATR8222_RS09675) and BATR8222_RS10205 and BATR8222_RS04100 and BATR8222_RS20180 and BATR8222_RS05945 and BATR8222_RS01620 and BATR8222_RS20140 and BATR8222_RS20120 and BATR8222_RS20135 and BATR8222_RS20020 and BATR8222_RS14630 and BATR8222_RS01345 and BATR8222_RS18025 and BATR8222_RS09380 and BATR8222_RS11070 and BATR8222_RS20105 and BATR8222_RS20245 and BATR8222_RS20175 and BATR8222_RS20220 and BATR8222_RS18830 and (BATR8222_RS15800 or BATR8222_RS20125) and BATR8222_RS20155 and BATR8222_RS03645 and BATR8222_RS17895 and BATR8222_RS03565 and BATR8222_RS20100 and BATR8222_RS20255 and BATR8222_RS18485 and BATR8222_RS13255 and BATR8222_RS20065 and BATR8222_RS20190 and BATR8222_RS01320 and BATR8222_RS14800 and BATR8222_RS20185 and BATR8222_RS18030 and BATR8222_RS01425 and BATR8222_RS03570 and BATR8222_RS11060 and BATR8222_RS20195 and BATR8222_RS20150 and BATR8222_RS20055 and BATR8222_RS20250 and BATR8222_RS20115 and (BATR8222_RS13250 or BATR8222_RS17930) and BATR8222_RS20145 and (BATR8222_RS20275 or BATR8222_RS04805) and BATR8222_RS20110 and (WP_010788572.1 or BATR8222_RS01470) and BATR8222_RS20160 and BATR8222_RS17850 and BATR8222_RS20165 and BATR8222_RS15160 and (WP_003328559.1 or BATR8222_RS15005) and BATR8222_RS00995 and BATR8222_RS20310 and BATR8222_RS20170.
- -> RNA transcription in the cytosol. RNA transcription, encoded by BATR8222_RS20050 and BATR8222_RS20230 and unknown gene and (BATR8222_RS14885 or rnpA [WP_003326040.1]) and BATR8222_RS01325 and (BATR8222_RS01370 or WP_003328975.1 or WP_003328307.1) and unknown gene and (rpoD [WP_004429506.1] or BATR8222_RS04130) and BATR8222_RS05900 and BATR8222_RS20235 and BATR8222_RS14565 and BATR8222_RS01035 and BATR8222_RS14570.
Boundary reactions, cytosol, leaves the system: 2-(Hydroxymethyl)phenol; 4-Hydroxy-benzyl alcohol; 5-deoxyribose; 5-Methylthio-D-ribose; S-Adenosyl-4-methylthio-2-oxobutanoate; Hydroquinone; Sodium; Biotin; 5-Deoxyadenosine; teichuronic acid (GlcA + GalNac, 45 repeating unit); [ThiS protein].
Boundary reactions, cytosol, both ways: 4,5-dihydroxy-2,3-pentanedione; Produced biomass; Peptidoglycan polymer (n-1 subunits); Sulfur; Thiocarboxy-[ThiS protein].
Boundary reactions, extracellular space, both ways: 2-Dehydro-3-deoxy-D-gluconate; 4-Aminobutanoate; 4-Amino-5-hydroxymethyl-2-methylpyrimidine; 5-Aminosalicylic Acid (Mesalamine); 7-Aminoclonazepam; chenodeoxycholate; L-cysteate(1-); Acetate; N-Acetyl-5-Aminosalicylic Acid; N-acetyl-D-glucosamine; N-Acetylisoniazid; (R)-Acetoin; Adenosylcobalamin; 2-Oxoglutarate; D-alanine; L-alanine; L-alanyl-L-aspartate; L-alanyl-L-glutamine; L-alanyl-L-glutamate; L-alanylglycine; L-alanyl-L-histidine; L-alanyl-L-leucine; L-alanyl-L-threonine; Allantoin; 7-Amino Nitrozepam; L-arabinose; Arabinotriose; Arbutin; L-arginine; Arsenobetaine; arsenite; arsenate; L-aspartate; (R)-3-hydroxybutyrate; Biotin; butanesulfonate; benzoate; Benzamide; calcium(2+); Cob(I)alamin; Cob(II)alamin; Cadmium; cellobiose; L-cysteinylglycine; Chloramphenicol; Choline; Cholate; Choline sulfate; Citrate; Chloride; Carbon dioxide; Co2+; L-Carnitine; chromate; cytosine; crotonobetaine; Cu2+; Clonazepam; deoxycholic acid; Dextrin; Gemcitabine; 2,2-Difluorodeoxyuridine; glycochenodeoxycholate; 2-deoxy-D-ribose; ethanesulfonate; Fe3+; Ferrichrome; Folate; Formate; D-Fructose; Fumarate; D-Galactose; D-Galactarate; galactitol; D-Glucosamine; gamma-butyrobetaine; glycocholate; D-glucose; D-gluconate; D-glucarate(2-); L-glutamine; L-glutamate; Glycine; Glycyl-L-asparagine; Glycyl-L-aspartate; glycine betaine; Glycerol; Glycerol 3-phosphate; Gly-Cys; Glycyl-L-glutamine; Glycyl-L-glutamate; Glycylleucine; Glycyl-L-methionine; Glycylphenylalanine; Glycylproline; Glycyl-L-tyrosine; proton; Water; hexanesulfonate; Hg2+; L-histidine; Hypoxanthine; L-isoleucine; myo-inositol; Isethionic acid; Isoniazid; potassium; L-lactate; Lactulose; Lactose; L-leucine; L-lysine; L-malate; Maltose; Maltohexaose; maltotriose; D-Mannose; mannotriose (beta-1,4); Melibiose; D-Methionine; L-methionine; L-methionyl-L-alanine; L-methionine-R-sulfoxide; L-Methionine Sulfoxide; magnesium; Mn2+; D-Mannitol; Molybdate; 3-(n-Morpholino)Propanesulfonic Acid; Menaquinone 8; methanesulfonate; Sodium; Nicotinate; Nitrosochloramphenicol; Ammonium; Nitrite; Nitrate; Nitrazepam, Benzalin, Neozepam; O2; octadecanoate (n-C18:0); Ornithine; oxalate(2-); Lead; Protoheme; hydrogenphosphate; Pimelate; (R)-Pantothenate; Diphosphate; L-proline; R406.
Boundary reactions, extracellular space, both ways: R788 (Fostamatinib); D-ribose; Riboflavin; Salicin; D-glucitol; L-Sorbitol (iMM904); D-serine; L-serine; Siroheme; sulfate; starch, structure 1 (1,6-{7[1,4-Glc], 4[1,4-Glc]}); starch, structure 2 (1,6-{2[1,4-Glc], [1,4-Glc]}); Stachyose; Succinate; Sucrose; sulfoacetate; Taurine; taurocholate; taurochenodeoxycholate; Taurodeoxycholic acid; Thiamin; Trehalose; L-tryptophan; uracil; L-valine; Xanthine; aldehydo-D-xylose; Zinc.

Genes: BATR8222_RS17085, BATR8222_RS14900, BATR8222_RS01280, WP_013390513.1, BATR8222_RS15195, WP_013390487.1, BATR8222_RS05520, BATR8222_RS00110, BATR8222_RS00115, BATR8222_RS19795, BATR8222_RS05725, BATR8222_RS14920, WP_003326031.1, BATR8222_RS13285, BATR8222_RS05515, BATR8222_RS14895, BATR8222_RS03955, BATR8222_RS13280, BATR8222_RS01365, BATR8222_RS01480, BATR8222_RS14805, ssbA, BATR8222_RS10730, WP_003326616.1, BATR8222_RS18330, BATR8222_RS17835, WP_004429504.1, WP_035690049.1, BATR8222_RS04125, WP_004429575.1, BATR8222_RS05245, BATR8222_RS14425, BATR8222_RS14925, WP_010790566.1, BATR8222_RS04030, BATR8222_RS20300, BATR8222_RS01795, BATR8222_RS10335, BATR8222_RS19040, BATR8222_RS20130, BATR8222_RS17050, BATR8222_RS17900, BATR8222_RS20045, BATR8222_RS03960, BATR8222_RS14810, BATR8222_RS20015, BATR8222_RS13245, BATR8222_RS01090, BATR8222_RS14890, BATR8222_RS10995, BATR8222_RS14930, BATR8222_RS20060, BATR8222_RS20095, BATR8222_RS20215, BATR8222_RS04105, BATR8222_RS18555, BATR8222_RS09675, BATR8222_RS10205, BATR8222_RS04100, BATR8222_RS20180, BATR8222_RS05945, BATR8222_RS01620, BATR8222_RS20140, BATR8222_RS20120, BATR8222_RS20135, BATR8222_RS20020, BATR8222_RS14630, BATR8222_RS01345, BATR8222_RS18025, BATR8222_RS09380, BATR8222_RS11070, BATR8222_RS20105, BATR8222_RS20245, BATR8222_RS20175, BATR8222_RS20220, BATR8222_RS18830, BATR8222_RS15800, BATR8222_RS20125, BATR8222_RS20155, BATR8222_RS03645, BATR8222_RS17895, BATR8222_RS03565, BATR8222_RS20100, BATR8222_RS20255, BATR8222_RS18485, BATR8222_RS13255, BATR8222_RS20065, BATR8222_RS20190, BATR8222_RS01320, BATR8222_RS14800, BATR8222_RS20185, BATR8222_RS18030, BATR8222_RS01425, BATR8222_RS03570, BATR8222_RS11060, BATR8222_RS20195, BATR8222_RS20150, BATR8222_RS20055, BATR8222_RS20250, BATR8222_RS20115, BATR8222_RS13250, BATR8222_RS17930, BATR8222_RS20145, BATR8222_RS20275, BATR8222_RS04805, BATR8222_RS20110, WP_010788572.1, BATR8222_RS01470, BATR8222_RS20160, BATR8222_RS17850, BATR8222_RS20165, BATR8222_RS15160, WP_003328559.1, BATR8222_RS15005, BATR8222_RS00995, BATR8222_RS20310, BATR8222_RS20170, BATR8222_RS20050, BATR8222_RS20230, BATR8222_RS14885, rnpA, BATR8222_RS01325, BATR8222_RS01370, WP_003328975.1, WP_003328307.1, rpoD, BATR8222_RS04130, BATR8222_RS05900, BATR8222_RS20235, BATR8222_RS14565, BATR8222_RS01035, BATR8222_RS14570

Subsystem: Exchange/demand reaction